Tepidimicrobiaceae_MAG_01__testmultiplegenomes_RAST_fbamodel_SEED_model (TheMEMOLab/SalmonMicrobialGenomeAtlas_SMGA): genome-scale metabolic model of an organism or community that the file does not name
File Tepidimicrobiaceae_MAG_01__testmultiplegenomes.RAST.fbamodel.sbml in the GitHub repository TheMEMOLab/SalmonMicrobialGenomeAtlas_SMGA.

The model has 803 reactions, 891 metabolites and 451 genes. Metabolites by compartment: cytosol_0 687, extracellular_0 204.
The model file names no subsystems; reactions are grouped by the subsystem or pathway that their identifiers have in BiGG, VMH, KEGG or MetaCyc, so a group may be only a fragment of its pathway.

Subsystems (reactions, genes):
- Reactions with no subsystem: 162, 163
- Transport: 113, 66
- Exchange and demand reactions: 104, 0
- Purine metabolism: 54, 30
- Pyrimidine metabolism: 52, 24
- Fatty acid biosynthesis: 33, 9
- Porphyrin and chlorophyll metabolism: 16, 5
- Lipopolysaccharide biosynthesis: 16, 2
- Glycine, serine and threonine metabolism: 15, 16
- Nicotinate and nicotinamide metabolism: 13, 11
- Arginine and proline metabolism: 13, 18
- Ubiquinone and other terpenoid-quinone biosynthesis: 12, 4
- Glycolysis / Gluconeogenesis: 11, 11
- Alanine, aspartate and glutamate metabolism: 11, 14
- Terpenoid backbone biosynthesis: 10, 7
- Cysteine and methionine metabolism: 9, 13
- Pantothenate and CoA biosynthesis: 9, 5
- One carbon pool by folate: 9, 7
- Phenylalanine, tyrosine and tryptophan biosynthesis: 9, 7
- Lysine biosynthesis: 8, 9
- Amino sugar and nucleotide sugar metabolism: 8, 7
- Peptidoglycan biosynthesis: 7, 6
- Thiamine metabolism: 7, 5
- Nitrogen metabolism: 5, 5
- Pentose phosphate pathway: 5, 6
- Streptomycin biosynthesis: 5, 2
- Histidine metabolism: 5, 8
- biotin biosynthesis I: 5, 3
- Methane metabolism: 4, 3
- Fructose and mannose metabolism: 3, 3
- Valine, leucine and isoleucine degradation: 3, 3
- Folate biosynthesis: 3, 3
- D-Glutamine and D-glutamate metabolism: 3, 3
- Citrate cycle (TCA cycle): 2, 10
- Glycerophospholipid metabolism: 2, 1
- Riboflavin metabolism: 2, 1
- Carbon fixation in photosynthetic organisms: 2, 3
- Pyruvate metabolism: 2, 2
- Galactose metabolism: 2, 3
- Propanoate metabolism: 2, 3
- Lipoic acid metabolism: 2, 1
- Sulfur metabolism: 2, 2
- Biotin metabolism: 2, 1
- Vitamin B6 metabolism: 2, 1
- Glutathione metabolism: 2, 3
- D-Alanine metabolism: 2, 4
- Lipid A-core biosynthesis (E. coli K-12): 2, 0
- superpathway of chorismate metabolism: 2, 0
- Taurine and hypotaurine metabolism: 1, 1
- superoxide radicals degradation: 1, 1
- Butanoate metabolism: 1, 1
- ATP biosynthesis: 1, 7
- sedoheptulose bisphosphate bypass: 1, 1
- methanogenesis from H2 and CO2: 1, 1
- S-adenosyl-L-methionine cycle I: 1, 1
- poly(ribitol phosphate) wall teichoic acid biosynthesis I (B. subtilis): 1, 1
- Cyanoamino acid metabolism: 1, 1
- L-lysine biosynthesis I: 1, 1
- Pentose and glucuronate interconversions: 1, 2
- Lysine degradation: 1, 0
- rubber biosynthesis: 1, 1
- glycerol degradation V: 1, 1
- Valine, leucine and isoleucine biosynthesis: 1, 0
- Tryptophan metabolism: 1, 0
- ophiobolin F biosynthesis: 1, 1
- enterobacterial common antigen biosynthesis: 1, 2
- Selenocompound metabolism: 1, 1
- 9-decynoate biosynthesis: 1, 2
- muropeptide degradation: 1, 1
- Phenylalanine metabolism: 1, 3
- thiamine diphosphate biosynthesis I (E. coli): 1, 1
- L-lysine degradation VII: 1, 0
- cytidylyl molybdenum cofactor biosynthesis: 1, 1
- pyruvate fermentation to acetate and lactate I: 1, 1
- S-methyl-5'-thioadenosine degradation III: 1, 2
- methylerythritol phosphate pathway I: 1, 1
- UDP-N-acetyl-beta-L-fucosamine biosynthesis: 1, 2
- iron reduction and absorption: 1, 0
- (aminomethyl)phosphonate degradation: 1, 0

Biomass reaction GramNegativeBiomass auto biomass: DNA replication + 0.120677 L-Tyrosine + 0.219088 L-Glutamate + 0.50987 Glycine + 0.00280616 Riboflavin + 0.00280616 NAD + 0.0108318 dGTP + 0.0212149 TTP + 0.00280616 Putrescine + 0.00280616 Mg + 0.00280616 Sulfate + 0.00280616 Calomide + 0.00280616 Ubiquinone-8 + 0.00280616 Tetrahydrofolate + 0.285438 L-Lysine + 0.0108318 dCTP + Protein biosynthesis + 0.00280616 ACP + 35.5403 H2O + 0.135407 GTP + 0.00280616 FMN + 0.184355 L-Proline + 0.00280616 UDP-N-acetylglucosamine + 0.00280616 Co2+ + 0.427934 L-Alanine + 0.00280616 10-Formyltetrahydrofolate + 0.0311453 Phosphatidylglycerol dioctadecanoyl + 0.00280616 Cu2+ + 0.00280616 BIOT + 0.00280616 5-Methyltetrahydrofolate + RNA transcription + 0.00280616 FAD + 0.00280616 GSH + 0.241799 L-Isoleucine + 0.375389 L-Leucine + 0.00280616 Fe2+ + 0.00280616 Siroheme + 0.0792636 L-Histidine + 0.0311453 Stearoylcardiolipin (B. subtilis) + 0.219088 L-Glutamine + 0.127801 L-Methionine + 0.154519 L-Phenylalanine + 0.00280616 NADP + 0.00280616 fe3 + 0.00280616 Menaquinone 8 + 0.00280616 TPP + 0.0472019 L-Tryptophan + 0.00280616 CoA + 0.0250106 core oligosaccharide lipid A + 0.00280616 Ca2+ + 0.352233 L-Valine + 0.179456 L-Serine + 0.0250106 Bactoprenyl diphosphate + 0.00280616 S-Adenosyl-L-methionine + 0.00280616 K+ + 0.0761465 L-Cysteine + 0.200831 L-Aspartate + 0.00280616 Spermidine + 0.00280616 Heme + 0.0841036 CTP + 0.0311453 phosphatidylethanolamine dioctadecanoyl + 0.00280616 Pyridoxal phosphate + 0.00280616 Cl- + 0.0212149 dATP + 0.0908319 UTP + 0.211073 L-Threonine + 0.246697 L-Arginine + 40.1102 ATP + 0.0250106 Peptidoglycan polymer (n subunits) + 0.200831 L-Asparagine + 0.00280616 Mn2+ + 0.00280616 Zn2+ + 0.00280616 2-Demethylmenaquinone 8 => Biomass + 39.9972 Phosphate + 0.0250106 Peptidoglycan polymer (n-1 subunits) + 40 ADP + 40 H+ + 0.00280616 Cobinamide + 0.484611 PPi + 0.00280616 apo-ACP + 0.00280616 Dimethylbenzimidazole